A KEGG organism pathway
Organism: Alexandromys fortis (reed vole) (Eukaryotes > Animals > Mammals > Rodents) (part 1 of 2)
The steps and any description are KEGG's general ones. This genome's genes are matched to them by orthology.

Reaction sequence 1:
1. Acetyl-[acyl-carrier protein] + Malonyl-[acyl-carrier protein] => Acetoacetyl-[acp]. Acetyl-[acyl-carrier protein] + Malonyl-[acyl-carrier protein] <=> Acetoacetyl-[acp] + CO2 + Acyl-carrier protein (R04355, EC 2.3.1.179, 2.3.1.85). Catalysed by fatty acid synthase, animal type: Fasn (126500521); 3-oxoacyl-[acyl-carrier-protein] synthase II: Oxsm (126500637).
2. Acetoacetyl-[acp] => (3R)-3-Hydroxybutanoyl-[acyl-carrier protein]. (3R)-3-Hydroxybutanoyl-[acyl-carrier protein] + NADP+ <=> Acetoacetyl-[acp] + NADPH + H+ (R04533, EC 2.3.1.85, 1.1.1.-). Catalysed by fatty acid synthase, animal type: Fasn; carbonyl reductase 4 / 3-oxoacyl-[acyl-carrier protein] reductase beta subunit: Cbr4 (126513450).
3. (3R)-3-Hydroxybutanoyl-[acyl-carrier protein] => But-2-enoyl-[acyl-carrier protein]. (3R)-3-Hydroxybutanoyl-[acyl-carrier protein] <=> But-2-enoyl-[acyl-carrier protein] + H2O (R04428, EC 2.3.1.85, 4.2.1.-). Catalysed by fatty acid synthase, animal type: Fasn; 3-hydroxyacyl-thioester dehydratase, animal type: Htd2 (126513030).
4. But-2-enoyl-[acyl-carrier protein] => Butyryl-[acp]. Butyryl-[acp] + NADP+ <=> But-2-enoyl-[acyl-carrier protein] + NADPH + H+ (R04430, EC 2.3.1.85, 1.3.1.-). Catalysed by fatty acid synthase, animal type: Fasn; mitochondrial enoyl-[acyl-carrier protein] reductase / trans-2-enoyl-CoA reductase: Mecr (126507211).
5. Butyryl-[acp] + Malonyl-[acyl-carrier protein] => 3-Oxohexanoyl-[acp]. Butyryl-[acp] + Malonyl-[acyl-carrier protein] <=> 3-Oxohexanoyl-[acp] + CO2 + Acyl-carrier protein (R04952, EC 2.3.1.179, 2.3.1.85). Catalysed by fatty acid synthase, animal type: Fasn; 3-oxoacyl-[acyl-carrier-protein] synthase II: Oxsm.
6. 3-Oxohexanoyl-[acp] => (3R)-3-Hydroxyhexanoyl-[acyl-carrier protein]. (3R)-3-Hydroxyhexanoyl-[acyl-carrier protein] + NADP+ <=> 3-Oxohexanoyl-[acp] + NADPH + H+ (R04953, EC 2.3.1.85, 1.1.1.-). Catalysed by fatty acid synthase, animal type: Fasn; carbonyl reductase 4 / 3-oxoacyl-[acyl-carrier protein] reductase beta subunit: Cbr4.
7. (3R)-3-Hydroxyhexanoyl-[acyl-carrier protein] => trans-Hex-2-enoyl-[acp]. (3R)-3-Hydroxyhexanoyl-[acyl-carrier protein] <=> trans-Hex-2-enoyl-[acp] + H2O (R04954, EC 2.3.1.85, 4.2.1.-). Catalysed by fatty acid synthase, animal type: Fasn; 3-hydroxyacyl-thioester dehydratase, animal type: Htd2.
8. trans-Hex-2-enoyl-[acp] => Hexanoyl-[acp]. Hexanoyl-[acp] + NADP+ <=> trans-Hex-2-enoyl-[acp] + NADPH + H+ (R04956, EC 2.3.1.85, 1.3.1.-). Catalysed by fatty acid synthase, animal type: Fasn; mitochondrial enoyl-[acyl-carrier protein] reductase / trans-2-enoyl-CoA reductase: Mecr.
9. Hexanoyl-[acp] + Malonyl-[acyl-carrier protein] => 3-Oxooctanoyl-[acp]. Hexanoyl-[acp] + Malonyl-[acyl-carrier protein] <=> 3-Oxooctanoyl-[acp] + CO2 + Acyl-carrier protein (R04957, EC 2.3.1.179, 2.3.1.85). Catalysed by fatty acid synthase, animal type: Fasn; 3-oxoacyl-[acyl-carrier-protein] synthase II: Oxsm.
10. 3-Oxooctanoyl-[acp] => (3R)-3-Hydroxyoctanoyl-[acyl-carrier protein]. (3R)-3-Hydroxyoctanoyl-[acyl-carrier protein] + NADP+ <=> 3-Oxooctanoyl-[acp] + NADPH + H+ (R04536, EC 2.3.1.85, 1.1.1.-). Catalysed by fatty acid synthase, animal type: Fasn; carbonyl reductase 4 / 3-oxoacyl-[acyl-carrier protein] reductase beta subunit: Cbr4.
11. (3R)-3-Hydroxyoctanoyl-[acyl-carrier protein] => trans-Oct-2-enoyl-[acp]. (3R)-3-Hydroxyoctanoyl-[acyl-carrier protein] <=> trans-Oct-2-enoyl-[acp] + H2O (R04537, EC 2.3.1.85, 4.2.1.-). Catalysed by fatty acid synthase, animal type: Fasn; 3-hydroxyacyl-thioester dehydratase, animal type: Htd2.
12. trans-Oct-2-enoyl-[acp] => Octanoyl-[acp]. Octanoyl-[acp] + NADP+ <=> trans-Oct-2-enoyl-[acp] + NADPH + H+ (R04959, EC 2.3.1.85, 1.3.1.-). Catalysed by fatty acid synthase, animal type: Fasn; mitochondrial enoyl-[acyl-carrier protein] reductase / trans-2-enoyl-CoA reductase: Mecr.
13. Octanoyl-[acp] + Malonyl-[acyl-carrier protein] => 3-Oxodecanoyl-[acp]. Octanoyl-[acp] + Malonyl-[acyl-carrier protein] <=> 3-Oxodecanoyl-[acp] + CO2 + Acyl-carrier protein (R04960, EC 2.3.1.179, 2.3.1.85). Catalysed by fatty acid synthase, animal type: Fasn; 3-oxoacyl-[acyl-carrier-protein] synthase II: Oxsm.
14. 3-Oxodecanoyl-[acp] => (3R)-3-Hydroxydecanoyl-[acyl-carrier protein]. (3R)-3-Hydroxydecanoyl-[acyl-carrier protein] + NADP+ <=> 3-Oxodecanoyl-[acp] + NADPH (R04534, EC 2.3.1.85, 1.1.1.-). Catalysed by fatty acid synthase, animal type: Fasn; carbonyl reductase 4 / 3-oxoacyl-[acyl-carrier protein] reductase beta subunit: Cbr4.
15. (3R)-3-Hydroxydecanoyl-[acyl-carrier protein] => trans-Dec-2-enoyl-[acp]. (3R)-3-Hydroxydecanoyl-[acyl-carrier protein] <=> trans-Dec-2-enoyl-[acp] + H2O (R04535, EC 2.3.1.85, 4.2.1.-). Catalysed by fatty acid synthase, animal type: Fasn; 3-hydroxyacyl-thioester dehydratase, animal type: Htd2.
16. trans-Dec-2-enoyl-[acp] => Decanoyl-[acp]. Decanoyl-[acp] + NADP+ <=> trans-Dec-2-enoyl-[acp] + NADPH + H+ (R04962, EC 2.3.1.85, 1.3.1.-). Catalysed by fatty acid synthase, animal type: Fasn; mitochondrial enoyl-[acyl-carrier protein] reductase / trans-2-enoyl-CoA reductase: Mecr.
17. Decanoyl-[acp] + Malonyl-[acyl-carrier protein] => 3-Oxododecanoyl-[acp]. Decanoyl-[acp] + Malonyl-[acyl-carrier protein] <=> 3-Oxododecanoyl-[acp] + CO2 + Acyl-carrier protein (R04963, EC 2.3.1.179, 2.3.1.85). Catalysed by fatty acid synthase, animal type: Fasn; 3-oxoacyl-[acyl-carrier-protein] synthase II: Oxsm.
18. 3-Oxododecanoyl-[acp] => (3R)-3-Hydroxydodecanoyl-[acyl-carrier protein]. (3R)-3-Hydroxydodecanoyl-[acyl-carrier protein] + NADP+ <=> 3-Oxododecanoyl-[acp] + NADPH + H+ (R04964, EC 2.3.1.85, 1.1.1.-). Catalysed by fatty acid synthase, animal type: Fasn; carbonyl reductase 4 / 3-oxoacyl-[acyl-carrier protein] reductase beta subunit: Cbr4.
19. (3R)-3-Hydroxydodecanoyl-[acyl-carrier protein] => trans-Dodec-2-enoyl-[acp]. (3R)-3-Hydroxydodecanoyl-[acyl-carrier protein] <=> trans-Dodec-2-enoyl-[acp] + H2O (R04965, EC 2.3.1.85, 4.2.1.-). Catalysed by fatty acid synthase, animal type: Fasn; 3-hydroxyacyl-thioester dehydratase, animal type: Htd2.
20. trans-Dodec-2-enoyl-[acp] => Dodecanoyl-[acyl-carrier protein]. Dodecanoyl-[acyl-carrier protein] + NADP+ <=> trans-Dodec-2-enoyl-[acp] + NADPH + H+ (R04725, EC 2.3.1.85, 1.3.1.-). Catalysed by fatty acid synthase, animal type: Fasn; mitochondrial enoyl-[acyl-carrier protein] reductase / trans-2-enoyl-CoA reductase: Mecr.
21. Dodecanoyl-[acyl-carrier protein] + Malonyl-[acyl-carrier protein] => 3-Oxotetradecanoyl-[acp]. Dodecanoyl-[acyl-carrier protein] + Malonyl-[acyl-carrier protein] <=> 3-Oxotetradecanoyl-[acp] + CO2 + Acyl-carrier protein (R04726, EC 2.3.1.179, 2.3.1.85). Catalysed by fatty acid synthase, animal type: Fasn; 3-oxoacyl-[acyl-carrier-protein] synthase II: Oxsm.
22. 3-Oxotetradecanoyl-[acp] => (3R)-3-Hydroxytetradecanoyl-[acyl-carrier protein]. (3R)-3-Hydroxytetradecanoyl-[acyl-carrier protein] + NADP+ <=> 3-Oxotetradecanoyl-[acp] + NADPH + H+ (R04566, EC 2.3.1.85, 1.1.1.-). Catalysed by fatty acid synthase, animal type: Fasn; carbonyl reductase 4 / 3-oxoacyl-[acyl-carrier protein] reductase beta subunit: Cbr4.
23. (3R)-3-Hydroxytetradecanoyl-[acyl-carrier protein] => trans-Tetradec-2-enoyl-[acp]. (3R)-3-Hydroxytetradecanoyl-[acyl-carrier protein] <=> trans-Tetradec-2-enoyl-[acp] + H2O (R04568, EC 2.3.1.85, 4.2.1.-). Catalysed by fatty acid synthase, animal type: Fasn; 3-hydroxyacyl-thioester dehydratase, animal type: Htd2.
24. trans-Tetradec-2-enoyl-[acp] => Tetradecanoyl-[acp]. Tetradecanoyl-[acp] + NADP+ <=> trans-Tetradec-2-enoyl-[acp] + NADPH + H+ (R04967, EC 2.3.1.85, 1.3.1.-). Catalysed by fatty acid synthase, animal type: Fasn; mitochondrial enoyl-[acyl-carrier protein] reductase / trans-2-enoyl-CoA reductase: Mecr.
25. Tetradecanoyl-[acp] + Malonyl-[acyl-carrier protein] => 3-Oxohexadecanoyl-[acp]. Tetradecanoyl-[acp] + Malonyl-[acyl-carrier protein] <=> 3-Oxohexadecanoyl-[acp] + CO2 + Acyl-carrier protein (R04968, EC 2.3.1.179, 2.3.1.85). Catalysed by fatty acid synthase, animal type: Fasn; 3-oxoacyl-[acyl-carrier-protein] synthase II: Oxsm.
26. 3-Oxohexadecanoyl-[acp] => (3R)-3-Hydroxypalmitoyl-[acyl-carrier protein]. (3R)-3-Hydroxypalmitoyl-[acyl-carrier protein] + NADP+ <=> 3-Oxohexadecanoyl-[acp] + NADPH + H+ (R04543, EC 2.3.1.85, 1.1.1.-). Catalysed by fatty acid synthase, animal type: Fasn; carbonyl reductase 4 / 3-oxoacyl-[acyl-carrier protein] reductase beta subunit: Cbr4.
27. (3R)-3-Hydroxypalmitoyl-[acyl-carrier protein] => trans-Hexadec-2-enoyl-[acp]. (3R)-3-Hydroxypalmitoyl-[acyl-carrier protein] <=> trans-Hexadec-2-enoyl-[acp] + H2O (R04544, EC 2.3.1.85, 4.2.1.-). Catalysed by fatty acid synthase, animal type: Fasn; 3-hydroxyacyl-thioester dehydratase, animal type: Htd2.
28. trans-Hexadec-2-enoyl-[acp] => Hexadecanoyl-[acp]. Hexadecanoyl-[acp] + NADP+ <=> trans-Hexadec-2-enoyl-[acp] + NADPH + H+ (R04970, EC 2.3.1.85, 1.3.1.-). Catalysed by fatty acid synthase, animal type: Fasn; mitochondrial enoyl-[acyl-carrier protein] reductase / trans-2-enoyl-CoA reductase: Mecr.

Reaction sequence 2:
1. Palmitoyl-CoA => trans-Hexadec-2-enoyl-CoA. Palmitoyl-CoA + FAD <=> trans-Hexadec-2-enoyl-CoA + FADH2 (R01279, EC 1.3.3.6, 1.3.8.7, 1.3.8.8, 1.3.8.9). Catalysed by acyl-CoA oxidase: Acox1 (126500548), Acox3 (126500818); acyl-CoA dehydrogenase: Acadm (126506150); long-chain-acyl-CoA dehydrogenase: Acadl (126508805); very long chain acyl-CoA dehydrogenase: Acadvl (126513897).
2. trans-Hexadec-2-enoyl-CoA <=> (S)-3-Hydroxyhexadecanoyl-CoA. (S)-3-Hydroxyhexadecanoyl-CoA <=> trans-Hexadec-2-enoyl-CoA + H2O (R04738, EC 4.2.1.17). Catalysed by enoyl-CoA hydratase: Echs1 (126498464); enoyl-CoA hydratase / 3-hydroxyacyl-CoA dehydrogenase / 3,2-trans-enoyl-CoA isomerase: Ehhadh (126504179); enoyl-CoA hydratase / long-chain 3-hydroxyacyl-CoA dehydrogenase: Hadha (126490728).
3. (S)-3-Hydroxyhexadecanoyl-CoA <=> 3-Oxopalmitoyl-CoA. (S)-3-Hydroxyhexadecanoyl-CoA + NAD+ <=> 3-Oxopalmitoyl-CoA + NADH + H+ (R04737, EC 1.1.1.211, 1.1.1.35). Catalysed by 3-hydroxyacyl-CoA dehydrogenase: Hadh (126498137); enoyl-CoA hydratase / 3-hydroxyacyl-CoA dehydrogenase / 3,2-trans-enoyl-CoA isomerase: Ehhadh; enoyl-CoA hydratase / long-chain 3-hydroxyacyl-CoA dehydrogenase: Hadha.
4. 3-Oxopalmitoyl-CoA <=> Tetradecanoyl-CoA + Acetyl-CoA. Tetradecanoyl-CoA + Acetyl-CoA <=> CoA + 3-Oxopalmitoyl-CoA (R03991, EC 2.3.1.16). Catalysed by acetyl-CoA acyltransferase 2: Acaa2 (126507317); acetyl-CoA acyltransferase: Hadhb (126490741); acetyl-CoA acyltransferase 1: 126501080, 126501131.
5. Tetradecanoyl-CoA => trans-Tetradec-2-enoyl-CoA. Tetradecanoyl-CoA + FAD <=> trans-Tetradec-2-enoyl-CoA + FADH2 (R03990, EC 1.3.3.6, 1.3.8.7, 1.3.8.8, 1.3.8.9). Catalysed by acyl-CoA oxidase: Acox1, Acox3; acyl-CoA dehydrogenase: Acadm; long-chain-acyl-CoA dehydrogenase: Acadl; very long chain acyl-CoA dehydrogenase: Acadvl.
6. trans-Tetradec-2-enoyl-CoA <=> (S)-3-Hydroxytetradecanoyl-CoA. (S)-3-Hydroxytetradecanoyl-CoA <=> trans-Tetradec-2-enoyl-CoA + H2O (R04740, EC 4.2.1.17). Catalysed by enoyl-CoA hydratase: Echs1; enoyl-CoA hydratase / 3-hydroxyacyl-CoA dehydrogenase / 3,2-trans-enoyl-CoA isomerase: Ehhadh; enoyl-CoA hydratase / long-chain 3-hydroxyacyl-CoA dehydrogenase: Hadha.
7. (S)-3-Hydroxytetradecanoyl-CoA <=> 3-Oxotetradecanoyl-CoA. (S)-3-Hydroxytetradecanoyl-CoA + NAD+ <=> 3-Oxotetradecanoyl-CoA + NADH (R04739, EC 1.1.1.211, 1.1.1.35). Catalysed by 3-hydroxyacyl-CoA dehydrogenase: Hadh; enoyl-CoA hydratase / 3-hydroxyacyl-CoA dehydrogenase / 3,2-trans-enoyl-CoA isomerase: Ehhadh; enoyl-CoA hydratase / long-chain 3-hydroxyacyl-CoA dehydrogenase: Hadha.
8. 3-Oxotetradecanoyl-CoA <=> Lauroyl-CoA + Acetyl-CoA. Lauroyl-CoA + Acetyl-CoA <=> CoA + 3-Oxotetradecanoyl-CoA (R03858, EC 2.3.1.16). Catalysed by acetyl-CoA acyltransferase 2: Acaa2; acetyl-CoA acyltransferase: Hadhb; acetyl-CoA acyltransferase 1: 126501080, 126501131.
9. Lauroyl-CoA => 2-trans-Dodecenoyl-CoA. Lauroyl-CoA + FAD <=> 2-trans-Dodecenoyl-CoA + FADH2 (R03857, EC 1.3.3.6, 1.3.8.7, 1.3.8.8). Catalysed by acyl-CoA oxidase: Acox1, Acox3; acyl-CoA dehydrogenase: Acadm; long-chain-acyl-CoA dehydrogenase: Acadl.
10. 2-trans-Dodecenoyl-CoA <=> (S)-3-Hydroxydodecanoyl-CoA. (S)-3-Hydroxydodecanoyl-CoA <=> 2-trans-Dodecenoyl-CoA + H2O (R04170, EC 4.2.1.17). Catalysed by enoyl-CoA hydratase: Echs1; enoyl-CoA hydratase / 3-hydroxyacyl-CoA dehydrogenase / 3,2-trans-enoyl-CoA isomerase: Ehhadh; enoyl-CoA hydratase / long-chain 3-hydroxyacyl-CoA dehydrogenase: Hadha.
11. (S)-3-Hydroxydodecanoyl-CoA <=> 3-Oxododecanoyl-CoA. (S)-3-Hydroxydodecanoyl-CoA + NAD+ <=> 3-Oxododecanoyl-CoA + NADH + H+ (R04741, EC 1.1.1.211, 1.1.1.35). Catalysed by 3-hydroxyacyl-CoA dehydrogenase: Hadh; enoyl-CoA hydratase / 3-hydroxyacyl-CoA dehydrogenase / 3,2-trans-enoyl-CoA isomerase: Ehhadh; enoyl-CoA hydratase / long-chain 3-hydroxyacyl-CoA dehydrogenase: Hadha.
12. 3-Oxododecanoyl-CoA <=> Decanoyl-CoA + Acetyl-CoA. Decanoyl-CoA + Acetyl-CoA <=> CoA + 3-Oxododecanoyl-CoA (R04742, EC 2.3.1.16). Catalysed by acetyl-CoA acyltransferase 2: Acaa2; acetyl-CoA acyltransferase: Hadhb; acetyl-CoA acyltransferase 1: 126501080, 126501131.
13. Decanoyl-CoA => trans-Dec-2-enoyl-CoA. Decanoyl-CoA + FAD <=> trans-Dec-2-enoyl-CoA + FADH2 (R04754, EC 1.3.3.6, 1.3.8.7, 1.3.8.8). Catalysed by acyl-CoA oxidase: Acox1, Acox3; acyl-CoA dehydrogenase: Acadm; long-chain-acyl-CoA dehydrogenase: Acadl.
14. trans-Dec-2-enoyl-CoA <=> (S)-Hydroxydecanoyl-CoA. (S)-Hydroxydecanoyl-CoA <=> trans-Dec-2-enoyl-CoA + H2O (R04744, EC 4.2.1.17). Catalysed by enoyl-CoA hydratase: Echs1; enoyl-CoA hydratase / 3-hydroxyacyl-CoA dehydrogenase / 3,2-trans-enoyl-CoA isomerase: Ehhadh; enoyl-CoA hydratase / long-chain 3-hydroxyacyl-CoA dehydrogenase: Hadha.
15. (S)-Hydroxydecanoyl-CoA <=> 3-Oxodecanoyl-CoA. (S)-Hydroxydecanoyl-CoA + NAD+ <=> 3-Oxodecanoyl-CoA + NADH + H+ (R04743, EC 1.1.1.211, 1.1.1.35). Catalysed by 3-hydroxyacyl-CoA dehydrogenase: Hadh; enoyl-CoA hydratase / 3-hydroxyacyl-CoA dehydrogenase / 3,2-trans-enoyl-CoA isomerase: Ehhadh; enoyl-CoA hydratase / long-chain 3-hydroxyacyl-CoA dehydrogenase: Hadha.
16. 3-Oxodecanoyl-CoA <=> Octanoyl-CoA + Acetyl-CoA. Octanoyl-CoA + Acetyl-CoA <=> CoA + 3-Oxodecanoyl-CoA (R03778, EC 2.3.1.16). Catalysed by acetyl-CoA acyltransferase 2: Acaa2; acetyl-CoA acyltransferase: Hadhb; acetyl-CoA acyltransferase 1: 126501080, 126501131.
17. Octanoyl-CoA => trans-Oct-2-enoyl-CoA. Octanoyl-CoA + FAD <=> trans-Oct-2-enoyl-CoA + FADH2 (R03777, EC 1.3.3.6, 1.3.8.7, 1.3.8.8). Catalysed by acyl-CoA oxidase: Acox1, Acox3; acyl-CoA dehydrogenase: Acadm; long-chain-acyl-CoA dehydrogenase: Acadl.
18. trans-Oct-2-enoyl-CoA <=> (S)-3-Hydroxyoctanoyl-CoA. (S)-3-Hydroxyoctanoyl-CoA <=> trans-Oct-2-enoyl-CoA + H2O (R04746, EC 4.2.1.17). Catalysed by enoyl-CoA hydratase: Echs1; enoyl-CoA hydratase / 3-hydroxyacyl-CoA dehydrogenase / 3,2-trans-enoyl-CoA isomerase: Ehhadh; enoyl-CoA hydratase / long-chain 3-hydroxyacyl-CoA dehydrogenase: Hadha.
19. (S)-3-Hydroxyoctanoyl-CoA <=> 3-Oxooctanoyl-CoA. (S)-3-Hydroxyoctanoyl-CoA + NAD+ <=> 3-Oxooctanoyl-CoA + NADH + H+ (R04745, EC 1.1.1.211, 1.1.1.35). Catalysed by 3-hydroxyacyl-CoA dehydrogenase: Hadh; enoyl-CoA hydratase / 3-hydroxyacyl-CoA dehydrogenase / 3,2-trans-enoyl-CoA isomerase: Ehhadh; enoyl-CoA hydratase / long-chain 3-hydroxyacyl-CoA dehydrogenase: Hadha.
20. 3-Oxooctanoyl-CoA <=> Hexanoyl-CoA + Acetyl-CoA. Hexanoyl-CoA + Acetyl-CoA <=> CoA + 3-Oxooctanoyl-CoA (R04747, EC 2.3.1.16). Catalysed by acetyl-CoA acyltransferase 2: Acaa2; acetyl-CoA acyltransferase: Hadhb; acetyl-CoA acyltransferase 1: 126501080, 126501131.
21. Hexanoyl-CoA => trans-Hex-2-enoyl-CoA. Hexanoyl-CoA + FAD <=> trans-Hex-2-enoyl-CoA + FADH2 (R04751, EC 1.3.3.6, 1.3.8.1, 1.3.8.5, 1.3.8.7, 1.3.8.8). Catalysed by acyl-CoA oxidase: Acox1, Acox3; butyryl-CoA dehydrogenase: Acads (126494301); acyl-CoA dehydrogenase: Acadm; long-chain-acyl-CoA dehydrogenase: Acadl; short-chain 2-methylacyl-CoA dehydrogenase: Acadsb (126498536).
22. trans-Hex-2-enoyl-CoA <=> (S)-Hydroxyhexanoyl-CoA. (S)-Hydroxyhexanoyl-CoA <=> trans-Hex-2-enoyl-CoA + H2O (R04749, EC 4.2.1.17). Catalysed by enoyl-CoA hydratase: Echs1; enoyl-CoA hydratase / 3-hydroxyacyl-CoA dehydrogenase / 3,2-trans-enoyl-CoA isomerase: Ehhadh; enoyl-CoA hydratase / long-chain 3-hydroxyacyl-CoA dehydrogenase: Hadha.
23. (S)-Hydroxyhexanoyl-CoA <=> 3-Oxohexanoyl-CoA. (S)-Hydroxyhexanoyl-CoA + NAD+ <=> 3-Oxohexanoyl-CoA + NADH + H+ (R04748, EC 1.1.1.211, 1.1.1.35). Catalysed by 3-hydroxyacyl-CoA dehydrogenase: Hadh; enoyl-CoA hydratase / 3-hydroxyacyl-CoA dehydrogenase / 3,2-trans-enoyl-CoA isomerase: Ehhadh; enoyl-CoA hydratase / long-chain 3-hydroxyacyl-CoA dehydrogenase: Hadha.
24. 3-Oxohexanoyl-CoA <=> Butanoyl-CoA + Acetyl-CoA. Acetyl-CoA + Butanoyl-CoA <=> CoA + 3-Oxohexanoyl-CoA (R01177, EC 2.3.1.16, 2.3.1.9). Catalysed by acetyl-CoA C-acetyltransferase: Acat1 (126486913), Acat2 (126497566); acetyl-CoA acyltransferase 2: Acaa2; acetyl-CoA acyltransferase: Hadhb; acetyl-CoA acyltransferase 1: 126501080, 126501131.

This pathway is Fatty acid metabolism - Alexandromys fortis (reed vole).
KEGG pathway mfot01212
Class: Pathway map
